Path2Models BMID000000140590: Ascorbate and aldarate metabolism
Organism: Methylobacterium extorquens (strain CM4 / NCIMB 13688)
4 reactions and 4 genes.
The model assigns no subsystems; reactions are grouped by the KEGG pathway of their KEGG reaction, so a group may be only a fragment of its pathway. Arrows are two-way because the pipeline did not curate directions.

- H2O + NADP(+) + 2,5-dioxopentanoate <=> 2 H(+) + 2-oxoglutarate + NADPH in the intracellular. 2,5-dioxopentanoate:NADP+ 5-oxidoreductase (EC 1.2.1.-, 1.2.1.26, 1.2.1.3), encoded by Mchl_3732.
- H2O + L-gulono-1,4-lactone <=> H(+) + L-gulonate in the intracellular. L-Gulono-1,4-lactone lactonohydrolase (EC 3.1.1.17, 3.1.1.25), encoded by Mchl_0623.
- H2O + UDP-D-glucose(2-) + 2 NAD(+) <=> 3 H(+) + 2 NADH(2-) + UDP-alpha-D-glucuronate(3-) in the intracellular. UDP-glucose:NAD+ 6-oxidoreductase (EC 1.1.1.22), encoded by Mchl_2224 or Mchl_3252.
- 3 H(+) + NADH(2-) + D-glucarate <=> D-glucurono-6,3-lactone + 2 H2O + NAD(+) in the intracellular. D-Glucuronolactone:NAD+ oxidoreductase (EC 1.2.1.3), encoded by Mchl_3732.